Path2Models BMID000000142389: Xylene degradation
Organism: Arthrospira platensis (strain NIES-39 / IAM M-135)
3 reactions and 3 genes.
The model assigns no subsystems; reactions are grouped by the KEGG pathway of their KEGG reaction, so a group may be only a fragment of its pathway. Arrows are two-way because the pipeline did not curate directions.

- H(+) + NADH(2-) + acetyl-CoA(4-) ⇌ CoA + acetaldehyde + NAD(+) in the intracellular. acetaldehyde:NAD+ oxidoreductase (CoA-acetylating) (EC 1.2.1.10), encoded by NIES39_L00830 or NIES39_M01990.
- pyruvate + acetaldehyde ⇌ 4-hydroxy-2-oxopentanoate in the intracellular. 4-hydroxy-2-oxopentanoate pyruvate-lyase (acetaldehyde-forming) (EC 4.1.3.39), encoded by NIES39_A00060.
- pyruvate + propanal ⇌ 4-hydroxy-2-oxohexanoate in the intracellular. R05298 (EC 4.1.3.-, 4.1.3.39), encoded by NIES39_A00060.

Genes: NIES39_A00060, NIES39_L00830, NIES39_M01990